Cardiolipin Biosynthesis CL(22:5(7Z,10Z,13Z,16Z,19Z)/16:1(9Z)/16:1(9Z)/16:0) (SMP0689886)

Organism: Rattus norvegicus
Category: Metabolite Pathway / Metabolic
Propagated by homology from SMP0236951

Summary:
Cardiolipin (CL) is an important component of the inner mitochondrial membrane where it constitutes about 20% of the total lipid composition. It is essential for the optimal function of numerous enzymes that are involved in mitochondrial energy metabolism (Wikipedia). Cardiolipin biosynthesis occurs mainly in the mitochondria, but there also exists an alternative synthesis route for CDP-diacylglycerol that takes place in the endoplasmic reticulum. This second route may supplement this pathway. All membrane-localized enzymes are coloured dark green in the image. First, dihydroxyacetone phosphate (or glycerone phosphate) from glycolysis is used by the cytosolic enzyme glycerol-3-phosphate dehydrogenase [NAD(+)] to synthesize sn-glycerol 3-phosphate. Second, the mitochondrial outer membrane enzyme glycerol-3-phosphate acyltransferase esterifies an acyl-group to the sn-1 position of sn-glycerol 3-phosphate to form 1-acyl-sn-glycerol 3-phosphate (lysophosphatidic acid or LPA). Third, the enzyme 1-acyl-sn-glycerol-3-phosphate acyltransferase converts LPA into phosphatidic acid (PA or 1,2-diacyl-sn-glycerol 3-phosphate) by esterifying an acyl-group to the sn-2 position of the glycerol backbone. PA is then transferred to the inner mitochondrial membrane to continue cardiolipin synthesis. Fourth, magnesium-dependent phosphatidate cytidylyltransferase catalyzes the conversion of PA into CDP-diacylglycerol. Fifth, CDP-diacylglycerol--glycerol-3-phosphate 3-phosphatidyltransferase synthesizes phosphatidylglycerophosphate (PGP). Sixth, phosphatidylglycerophosphatase and protein-tyrosine phosphatase dephosphorylates PGP to form phosphatidylglycerol (PG). Last, cardiolipin synthase catalyzes the synthesis of cardiolipin by transferring a phosphatidyl group from a second CDP-diacylglycerol to PG. It requires a divalent metal cation cofactor.

References:
PMID 15057822, PMID 22673903, PMID 15489334, PMID 15632090